Btheta.tcds.top5.gramNegN.cim8.manual (NoraBeier/cAAMsGEMs_of_SIHUMIx): Inorganic Ion Transport and Metabolism
Organism: an organism or community that the file does not name
22 reactions and 13 genes.
The model file names no subsystems; reactions are grouped by the subsystem or pathway that their identifiers have in BiGG, VMH, KEGG or MetaCyc, so a group may be only a fragment of its pathway.

- Cadmium [periplasm] => Cadmium [cytosol]. Cadmium (+2) transport in via permease (no H+), no gene assigned. Rhea 28707, 28708; MetaNetX MNXR96499.
- Co2+ [periplasm] => Co2+ [cytosol]. Cobalt transport in via permease (no H+), no gene assigned. Rhea 28578, 28579; MetaNetX MNXR96821.
- 4 Fe2+ + 4 H+ + O2 => 4 Iron (Fe3+) + 2 H2O in the periplasm. Ferroxidase (EC 1.16.3.1), no gene assigned. Rhea 11148, 11149; KEGG R00078; MetaNetX MNXR99561.
- ATP [cytosol] + Iron (Fe3+) [periplasm] + H2O [cytosol] => ADP [cytosol] + Iron (Fe3+) [cytosol] + H+ [cytosol] + Phosphate [cytosol]. Iron (III) transport via ABC system (periplasm to cytoplasm) (EC 3.6.3.30), encoded by lcl_CP040530_1_prot_QMW87903_1_3603. Rhea 12332, 12333; MetaNetX MNXR99525.
- Hydrogen sulfide + 2 O2 => 2 H+ + Sulfate in the cytosol. Hydrogen sulfide oxidation, spontaneous (no gene). MetaNetX MNXR100493.
- ATP [cytosol] + H2O [cytosol] + Magnesium [periplasm] => ADP [cytosol] + H+ [cytosol] + Magnesium [cytosol] + Phosphate [cytosol]. Magnesium (Mg+2) ABC transporter (ubtake, periplasm) (EC 3.6.3.2), encoded by lcl_CP040530_1_prot_QMW88012_1_3721. Rhea 10260, 10261; MetaNetX MNXR101505.
- Nitrous oxide [periplasm] <=> Nitrous oxide [cytosol]. Nitrious oxide transport (diffusion), spontaneous (no gene). MetaNetX MNXR101797.
- 2 H+ [periplasm] + Sodium [cytosol] => 2 H+ [cytosol] + Sodium [periplasm]. Sodium proton antiporter (H:NA is 2) (periplasm), encoded by lcl_CP040530_1_prot_QMW87676_1_3356. Rhea 29251, 29252; MetaNetX MNXR101915.
- H+ [periplasm] + Sodium [cytosol] => H+ [cytosol] + Sodium [periplasm]. Sodium transport out via proton antiport (cytoplasm to periplasm), encoded by lcl_CP040530_1_prot_QMW86012_1_1542 or lcl_CP040530_1_prot_QMW88743_1_4532. Rhea 29419, 29420; MetaNetX MNXR101803.
- Ammonium [periplasm] <=> Ammonium [cytosol]. Ammonia reversible transport (periplasm), spontaneous (no gene). Rhea 28747, 28748; MetaNetX MNXR101950.
- ATP [cytosol] + H2O [cytosol] + Nickel [periplasm] => ADP [cytosol] + H+ [cytosol] + Nickel [cytosol] + Phosphate [cytosol]. Nickel transport via ABC system (uptake, periplasm) (EC 3.6.3.24), encoded by lcl_CP040530_1_prot_QMW88012_1_3721. Rhea 15557, 15558; MetaNetX MNXR101959.
- O2 [periplasm] <=> O2 [cytosol]. O2 transport via diffusion (periplasm), spontaneous (no gene). MetaNetX MNXR102090.
- ATP [cytosol] + H2O [cytosol] + Phosphate [periplasm] => ADP [cytosol] + H+ [cytosol] + 2 Phosphate [cytosol]. Phosphate transport via ABC system (uptake, periplasm) (EC 3.6.3.27), encoded by lcl_CP040530_1_prot_QMW87096_1_2723 or lcl_CP040530_1_prot_QMW88315_1_4060. Rhea 24440, 24441; MetaNetX MNXR102870.
- ATP [cytosol] + H2O [cytosol] + Salmochelin-S4-Fe-III [periplasm] => ADP [cytosol] + H+ [cytosol] + Phosphate [cytosol] + Salmochelin-S4-Fe-III [cytosol]. Salmochelin S4 Fe III transport via ABC system periplasm, no gene assigned. MetaNetX MNXR104256.
- FADH2 + 2 Salmochelin-S4-Fe-III => FAD + 2 Fe2+ + 2 H+ + 2 Salmochelin-S4 in the cytosol. Salmochelin S4 Fe III reduction Fe III unloading, no gene assigned. MetaNetX MNXR104253.
- H+ [periplasm] + Salmochelin-S4 [periplasm] => H+ [cytosol] + Salmochelin-S4 [extracellular space]. Salmochelin S4 transport secretion periplasm, no gene assigned. MetaNetX MNXR104261.
- Selenite [extracellular space] <=> Selenite [cytosol]. Selenite transport via diffusion, cytosol, no gene assigned. Rhea 34891, 34892; MetaNetX MNXR104325.
- Selenate [extracellular space] <=> Selenate [cytosol]. SELt, no gene assigned.
- ATP [cytosol] + H2O [cytosol] + Potassium [periplasm] => ADP [cytosol] + H+ [cytosol] + Potassium [cytosol] + Phosphate [cytosol]. Potassium ABC transporter (periplasm) (EC 3.6.3.10, 3.6.3.12), encoded by lcl_CP040530_1_prot_QMW84873_1_288. Rhea 16777, 16778; MetaNetX MNXR100657.
- H+ [periplasm] + Potassium [cytosol] => H+ [cytosol] + Potassium [periplasm]. Potassium transport out via proton antiport (periplasm), encoded by lcl_CP040530_1_prot_QMW86901_1_2501. Rhea 29467, 29468; MetaNetX MNXR100939.
- ATP [cytosol] + H2O [cytosol] + Zinc [cytosol] => ADP [cytosol] + H+ [cytosol] + Phosphate [cytosol] + Zinc [periplasm]. Zinc (Zn+2) ABC transporter, efflux (periplasm) (EC 3.6.3.5), encoded by lcl_CP040530_1_prot_QMW84958_1_389. Rhea 20621, 20622; MetaNetX MNXR105277.
- ATP [cytosol] + H2O [cytosol] + Zinc [periplasm] => ADP [cytosol] + H+ [cytosol] + Phosphate [cytosol] + Zinc [cytosol]. Zinc (Zn+2) transport via ABC system (periplasm) (EC 3.6.3.5), encoded by lcl_CP040530_1_prot_QMW85650_1_1148 or lcl_CP040530_1_prot_QMW88463_1_4219 or lcl_CP040530_1_prot_QMW88628_1_4408. Rhea 29795, 29796; MetaNetX MNXR105281.

Genes: lcl_CP040530_1_prot_QMW87903_1_3603, lcl_CP040530_1_prot_QMW84873_1_288, lcl_CP040530_1_prot_QMW86901_1_2501, lcl_CP040530_1_prot_QMW88012_1_3721, lcl_CP040530_1_prot_QMW87676_1_3356, lcl_CP040530_1_prot_QMW86012_1_1542, lcl_CP040530_1_prot_QMW88743_1_4532, lcl_CP040530_1_prot_QMW87096_1_2723, lcl_CP040530_1_prot_QMW88315_1_4060, lcl_CP040530_1_prot_QMW84958_1_389, lcl_CP040530_1_prot_QMW85650_1_1148, lcl_CP040530_1_prot_QMW88463_1_4219, lcl_CP040530_1_prot_QMW88628_1_4408